One subsystem of Microcystis_aeruginosa_PCC_9717_net_KBase_model (jackmeersman/ComputationalBiologyResearch), a genome-scale metabolic model of Microcystis aeruginosa PCC 9717: 13 reactions and 21 genes.
The model file names no subsystems; reactions are grouped by the subsystem or pathway that their identifiers have in BiGG, VMH, KEGG or MetaCyc, so a group may be only a fragment of its pathway.

reaction | equation | compartment | EC | gene rule | PMID
CDPglucose 4,6-hydro-lyase | CDP-glucose → H2O + CDP-4-dehydro-6-deoxy-D-glucose | cytosol_0 | 4.2.1.45 | kb|g.24957.CDS.1277 or kb|g.24957.CDS.1301 | -
CDP-3,6-dideoxy-D-glucose 2-epimerase | CDPparatose ⇌ CDPtyvelose | cytosol_0 | 5.1.3.10 | kb|g.24957.CDS.4171 | -
N-Acetyl-D-glucosamine-6-phosphate amidohydrolase | H2O + N-Acetyl-D-glucosamine 6-phosphate ⇌ Acetate + D-Glucosamine phosphate | cytosol_0 | 3.5.1.25 | kb|g.24957.CDS.3971 | -
D-Glucosamine 1-phosphate 1,6-phosphomutase | D-Glucosamine1-phosphate ⇌ D-Glucosamine phosphate | cytosol_0 | 5.4.2.10 | kb|g.24957.CDS.1082 or kb|g.24957.CDS.2317 or kb|g.24957.CDS.1501 or kb|g.24957.CDS.1350 or kb|g.24957.CDS.451 or kb|g.24957.CDS.3605 or kb|g.24957.CDS.2524 or kb|g.24957.CDS.618 | -
N-Acetyl-D-glucosamine 6-phosphate 2-epimerase | N-Acetyl-D-glucosamine 6-phosphate ⇌ N-Acetylmannosamine 6-phosphate | cytosol_0 | 5.1.3.9 | kb|g.24957.CDS.2701 | -
UDP-N-acetylmuramate:NADP+ oxidoreductase | NADP + UDP-MurNAc ⇌ NADPH + H+ + UDP-N-acetylglucosamine enolpyruvate | cytosol_0 | 1.1.1.158, 1.3.1.98 | kb|g.24957.CDS.2932 | -
Phosphoenolpyruvate UDP N acetyl D glucosamine 1 carboxyvinyl transferase | UDP-N-acetylglucosamine + Phosphoenolpyruvate ⇌ Phosphate + UDP-N-acetylglucosamine enolpyruvate | cytosol_0 | 2.5.1.7 | kb|g.24957.CDS.33 | -
chitobiose N acetylglucosaminohydrolase | H2O + Chitobiose → 2 N-Acetyl-D-glucosamine | cytosol_0 | 3.2.1.52 | kb|g.24957.CDS.1736 | -
Acetyl-CoA:D-glucosamine-1-phosphate N-acetyltransferase | Acetyl-CoA + D-Glucosamine1-phosphate → CoA + H+ + N-Acetyl-D-glucosamine1-phosphate | cytosol_0 | 2.3.1.157 | (kb|g.24957.CDS.201) and (kb|g.24957.CDS.201) | -
UTP:N-acetyl-alpha-D-glucosamine-1-phosphate uridylyltransferase | UTP + N-Acetyl-D-glucosamine1-phosphate ⇌ PPi + UDP-N-acetylglucosamine | cytosol_0 | 2.7.7.23 | ((kb|g.24957.CDS.201) and (kb|g.24957.CDS.201)) or ((kb|g.24957.CDS.3318)) | -
UDP-N-acetyl-D-glucosamine 2-epimerase | H2O + UDP-N-acetylglucosamine → UDP + N-Acetyl-D-mannosamine | cytosol_0 | 3.2.1.183, 5.1.3.14 | kb|g.24957.CDS.4171 | -
UDP-N-acetyl-D-glucosamine 4-epimerase | UDP-N-acetylglucosamine ⇌ UDP-N-acetyl-D-galactosamine | cytosol_0 | 5.1.3.2, 5.1.3.7 | kb|g.24957.CDS.450 or kb|g.24957.CDS.4882 or kb|g.24957.CDS.1445 | -
UDP-N-acetyl-D-glucosamine 2-epimerase | UDP-N-acetylglucosamine ⇌ UDP-N-acetyl-D-mannosamine | cytosol_0 | 5.1.3.14 | kb|g.24957.CDS.4171 | -

Genes: kb|g.24957.CDS.1277, kb|g.24957.CDS.1301, kb|g.24957.CDS.4171, kb|g.24957.CDS.450, kb|g.24957.CDS.4882, kb|g.24957.CDS.1445, kb|g.24957.CDS.3971, kb|g.24957.CDS.2701, kb|g.24957.CDS.2932, kb|g.24957.CDS.33, kb|g.24957.CDS.1736, kb|g.24957.CDS.201, kb|g.24957.CDS.1082, kb|g.24957.CDS.2317, kb|g.24957.CDS.1501, kb|g.24957.CDS.1350, kb|g.24957.CDS.451, kb|g.24957.CDS.3605, kb|g.24957.CDS.2524, kb|g.24957.CDS.618, kb|g.24957.CDS.3318

Subsystem: Amino sugar and nucleotide sugar metabolism